Steroid degradation - Acinetobacter sp. TTH0-4
KEGG pathway att00984
Organism: Acinetobacter sp. TTH0-4 (Prokaryotes > Bacteria > other Gammaproteobacteria > Acinetobacter)
Derived from the reference map by orthology, which does not show that the pathway is active here.
Only part of this genome's gene assignments is listed here.
Class: Metabolism > Xenobiotics biodegradation and metabolism

Reactions:
- 3-[(3aS,4S,5R,7aS)-5-Hydroxy-7a-methyl-1-oxooctahydro-1H-inden-4-yl]-3-oxopropanoyl-CoA => Acetyl-CoA + (3aS,4S,5R,7aS)-5-Hydroxy-7a-methyl-1-oxooctahydro-1H-indene-4-carboxyl-CoA. 3-[(3aS,4S,5R,7aS)-5-Hydroxy-7a-methyl-1-oxooctahydro-1H-inden-4-yl]-3-oxopropanoyl-CoA + CoA <=> (3aS,4S,5R,7aS)-5-Hydroxy-7a-methyl-1-oxooctahydro-1H-indene-4-carboxyl-CoA + Acetyl-CoA (R13479, EC 2.3.1.16). Catalysed by acetyl-CoA acyltransferase: fadA (AMQ28_09265).
- 9-Carboxy-6-methyl-3,7-dioxononanoyl-CoA => Acetyl-CoA + 7-Carboxy-4-methyl-5-oxoheptanoyl-CoA. 9-Carboxy-6-methyl-3,7-dioxononanoyl-CoA + CoA <=> 7-Carboxy-4-methyl-5-oxoheptanoyl-CoA + Acetyl-CoA (R13483, EC 2.3.1.16). Catalysed by acetyl-CoA acyltransferase: fadA.
- (25R)-3-Oxocholest-4-en-26-oyl-CoA <=> (25S)-3-Oxocholest-4-en-26-oyl-CoA (R13462, EC 5.1.99.4). Catalysed by alpha-methylacyl-CoA racemase: AMQ28_04720.
- 3,24-Dioxocholest-4-en-26-oyl-CoA => Propanoyl-CoA + 3-Oxochol-4-en-24-oyl-CoA. 3,24-Dioxocholest-4-en-26-oyl-CoA + CoA <=> 3-Oxochol-4-en-24-oyl-CoA + Propanoyl-CoA (R13467, EC 2.3.1.16). Catalysed by acetyl-CoA acyltransferase: fadA.
- 3,22-Dioxochol-4-en-24-oyl-CoA => Acetyl-CoA + 3-Oxopregnene-20-carboxyl-CoA. 3,22-Dioxochol-4-en-24-oyl-CoA + CoA <=> 3-Oxopregnene-20-carboxyl-CoA + Acetyl-CoA (R13471, EC 2.3.1.16). Catalysed by acetyl-CoA acyltransferase: fadA.
